Metabolic pathways - Mycobacterium avium subsp. paratuberculosis E93 (part 3 of 8)
KEGG pathway mavu01100
Organism: Mycobacterium avium subsp. paratuberculosis E93 (Prokaryotes > Bacteria > Actinomycetota > Mycobacterium)
Genes are placed on KEGG's reference pathway by orthology. The organism may not use every step.

[Lycopene biosynthesis, geranylgeranyl-PP => lycopene (module M00097, complete in this genome)]
(9) From the product of step 2: 15-cis-Phytoene <=> all-trans-Phytofluene. 15-cis-Phytoene + Acceptor <=> all-trans-Phytofluene + Reduced acceptor (R09692, EC 1.3.99.28, 1.3.99.29, 1.3.99.31). Catalysed by phytoene desaturase: RE97_03565.
(10) all-trans-Phytofluene <=> all-trans-zeta-Carotene. all-trans-Phytofluene + Acceptor <=> all-trans-zeta-Carotene + Reduced acceptor (R04787, EC 1.3.99.28, 1.3.99.29, 1.3.99.31). Catalysed by phytoene desaturase: RE97_03565.
(11) all-trans-zeta-Carotene <=> all-trans-Neurosporene. all-trans-zeta-Carotene + Reduced acceptor + Oxygen <=> all-trans-Neurosporene + 2 H2O + Acceptor (R04798, EC 1.3.99.26, 1.3.99.28, 1.3.99.31). Catalysed by phytoene desaturase: RE97_03565.
(12) all-trans-Neurosporene <=> Lycopene. all-trans-Neurosporene + Reduced acceptor + Oxygen <=> Lycopene + Acceptor + 2 H2O (R04800, EC 1.3.99.26, 1.3.99.31). Catalysed by phytoene desaturase: RE97_03565.

[Ornithine-ammonia cycle (module M00978, complete in this genome)]
(1) Ammonia <=> L-Glutamine. ATP + L-Glutamate + Ammonia <=> ADP + Orthophosphate + L-Glutamine (R00253, EC 6.3.1.2). Catalysed by glutamine synthetase: RE97_04295, RE97_09300, RE97_09320, RE97_11150.
(2) L-Glutamine <=> Carbamoyl phosphate. 2 ATP + L-Glutamine + HCO3- + H2O <=> 2 ADP + Orthophosphate + L-Glutamate + Carbamoyl phosphate (R00575, EC 6.3.5.5). Catalysed by carbamoyl-phosphate synthase large subunit: carB (RE97_13585); carbamoyl-phosphate synthase small subunit: RE97_13590.
(3) Carbamoyl phosphate <=> L-Citrulline. Carbamoyl phosphate + L-Ornithine <=> Orthophosphate + L-Citrulline (R01398, EC 2.1.3.3). Catalysed by ornithine carbamoyltransferase: RE97_12350.
(4) L-Citrulline <=> N-(L-Arginino)succinate. ATP + L-Citrulline + L-Aspartate <=> AMP + Diphosphate + N-(L-Arginino)succinate (R01954, EC 6.3.4.5). Catalysed by argininosuccinate synthase: RE97_12340.
(5) N-(L-Arginino)succinate <=> L-Arginine. N-(L-Arginino)succinate <=> Fumarate + L-Arginine (R01086, EC 4.3.2.1). Catalysed by argininosuccinate lyase: RE97_12335.
(6) L-Arginine <=> CO2 + Ammonia. L-Arginine + 2 H2O <=> L-Ornithine + CO2 + 2 Ammonia (R13308, EC 3.5.3.27). Catalysed by arginine dihydrolase: RE97_08640.

[Mycolic acid biosynthesis, meromycolic acid + alpha-carboxyacyl-CoA + trehalose => TMM => TDM/mAGP/GMM (module M00887, complete in this genome)]
(1) Very-long-chain acyl-CoA <=> Very-long-chain alpha-carboxyacyl-CoA. ATP + Very-long-chain acyl-CoA + HCO3- <=> ADP + Orthophosphate + Very-long-chain alpha-carboxyacyl-CoA (R13256, EC 6.4.1.-). Catalysed by acetyl-CoA/propionyl-CoA/long-chain acyl-CoA carboxylase, biotin carboxylase, biotin carboxyl carrier protein: RE97_01810; long-chain acyl-CoA carboxylase carboxyl transferase subunit: RE97_18185; propionyl-CoA/long-chain acyl-CoA carboxylase carboxyl transferase subunit: RE97_01835; acyl-CoA carboxylase epsilon subunit: RE97_01830.
(2) New starting compound: Meromycolic acid <=> Meromycoloyl-[acp Pks13]. ATP + Meromycolic acid + Acyl-carrier protein <=> AMP + Diphosphate + Meromycoloyl-[acp Pks13] (R13274, EC 6.2.1.-). Catalysed by fatty acyl-AMP ligase FadD32: RE97_18195.
(3) Meromycoloyl-[acp Pks13] + Very-long-chain alpha-carboxyacyl-CoA + alpha,alpha-Trehalose <=> Trehalose mycolic-beta-ketoester. Meromycoloyl-[acp] + Very-long-chain alpha-carboxyacyl-CoA + alpha,alpha-Trehalose <=> Trehalose mycolic-beta-ketoester + CoA + CO2 + Acyl-carrier protein (R13275). Catalysed by polyketide synthase 13: RE97_18190.
(4) Trehalose mycolic-beta-ketoester <=> Trehalose monomycolate. Trehalose monomycolate + NADP+ <=> Trehalose mycolic-beta-ketoester + NADPH + H+ (R13276). Catalysed by mycolic acid reductase: RE97_07480.
(5) Trehalose monomycolate <=> Trehalose dimycolate. 2 Trehalose monomycolate <=> alpha,alpha-Trehalose + Trehalose dimycolate (R13277, EC 2.3.1.122). Catalysed by diacylglycerol O-acyltransferase / trehalose O-mycolyltransferase / mycolyltransferase Ag85: RE97_01165, RE97_11100, RE97_18210.
(6) From the product of step 4: Trehalose monomycolate <=> mAGP. Trehalose monomycolate + AGP <=> alpha,alpha-Trehalose + mAGP (R13278, EC 2.3.1.-). Catalysed by diacylglycerol O-acyltransferase / trehalose O-mycolyltransferase / mycolyltransferase Ag85: RE97_01165, RE97_11100, RE97_18210.
(7) From the product of step 4: Trehalose monomycolate + D-Glucose <=> Glucose monomycolate. Trehalose monomycolate + D-Glucose <=> alpha,alpha-Trehalose + Glucose monomycolate (R13280, EC 2.3.1.-). Catalysed by diacylglycerol O-acyltransferase / trehalose O-mycolyltransferase / mycolyltransferase Ag85: RE97_01165, RE97_11100, RE97_18210.

[Ornithine biosynthesis, glutamate => ornithine (module M00028, complete in this genome)]
(1) L-Glutamate <=> N-Acetyl-L-glutamate. Acetyl-CoA + L-Glutamate <=> CoA + N-Acetyl-L-glutamate (R00259, EC 2.3.1.1). Catalysed by amino-acid N-acetyltransferase: RE97_04670; glutamate N-acetyltransferase / amino-acid N-acetyltransferase: RE97_12365; N-acetylglutamate synthase: RE97_20085.
(2) N-Acetyl-L-glutamate <=> N-Acetyl-L-glutamate 5-phosphate. ATP + N-Acetyl-L-glutamate <=> ADP + N-Acetyl-L-glutamate 5-phosphate (R02649, EC 2.7.2.8). Catalysed by acetylglutamate kinase: RE97_12360.
(3) N-Acetyl-L-glutamate 5-phosphate <=> N-Acetyl-L-glutamate 5-semialdehyde. N-Acetyl-L-glutamate 5-semialdehyde + Orthophosphate + NADP+ <=> N-Acetyl-L-glutamate 5-phosphate + NADPH + H+ (R03443, EC 1.2.1.38). Catalysed by N-acetyl-gamma-glutamyl-phosphate reductase: RE97_12370.
(4) N-Acetyl-L-glutamate 5-semialdehyde <=> N-Acetylornithine. N-Acetylornithine + 2-Oxoglutarate <=> N-Acetyl-L-glutamate 5-semialdehyde + L-Glutamate (R02283, EC 2.6.1.11). Catalysed by acetylornithine/N-succinyldiaminopimelate aminotransferase: RE97_12355.
(5) N-Acetylornithine <=> L-Ornithine. N-Acetylornithine + L-Glutamate <=> L-Ornithine + N-Acetyl-L-glutamate (R02282, EC 2.3.1.35). Catalysed by glutamate N-acetyltransferase / amino-acid N-acetyltransferase: RE97_12365.

[Guanine ribonucleotide biosynthesis, IMP => GDP,GTP (module M00050, complete in this genome)]
(1) IMP <=> Xanthosine 5'-phosphate. IMP + NAD+ + H2O <=> Xanthosine 5'-phosphate + NADH + H+ (R01130, EC 1.1.1.205). Catalysed by IMP dehydrogenase: RE97_21920, RE97_21925.
(2) Xanthosine 5'-phosphate <=> GMP. ATP + Xanthosine 5'-phosphate + Ammonia <=> AMP + Diphosphate + GMP (R01230, EC 6.3.5.2). Catalysed by GMP synthase (glutamine-hydrolysing): RE97_01370. Alternatively: ATP + Xanthosine 5'-phosphate + L-Glutamine + H2O <=> AMP + Diphosphate + GMP + L-Glutamate (R01231, EC 6.3.5.2). Catalysed by GMP synthase (glutamine-hydrolysing): RE97_01370.
(3) GMP <=> GDP. ATP + GMP <=> ADP + GDP (R00332, EC 2.7.4.8). Catalysed by guanylate kinase: RE97_13565.
(4) GDP <=> GTP. ATP + GDP <=> ADP + GTP (R00330, EC 2.7.4.6). Catalysed by nucleoside-diphosphate kinase: RE97_07750.

[Pyrimidine ribonucleotide biosynthesis, UMP => UDP/UTP,CDP/CTP (module M00052, complete in this genome)]
(1) UMP <=> UDP. ATP + UMP <=> ADP + UDP (R00158, EC 2.7.4.22). Catalysed by uridylate kinase: pyrH (RE97_04220).
(2) UDP <=> UTP. ATP + UDP <=> ADP + UTP (R00156, EC 2.7.4.6). Catalysed by nucleoside-diphosphate kinase: RE97_07750.
(3) UTP <=> CTP. ATP + UTP + Ammonia <=> ADP + Orthophosphate + CTP (R00571, EC 6.3.4.2). Catalysed by CTP synthase: RE97_12145. Alternatively: ATP + UTP + L-Glutamine + H2O <=> ADP + Orthophosphate + CTP + L-Glutamate (R00573, EC 6.3.4.2). Catalysed by CTP synthase: RE97_12145.
(4) CTP <=> CDP. ATP + CDP <=> ADP + CTP (R00570, EC 2.7.4.6). Catalysed by nucleoside-diphosphate kinase: RE97_07750.

[Pantothenate biosynthesis, valine/L-aspartate => pantothenate (module M00119, complete in this genome)]
(1) L-Valine <=> 3-Methyl-2-oxobutanoic acid. Reaction R01214 (RE97_09385), as in step 5 of module M00019.
(2) 3-Methyl-2-oxobutanoic acid <=> 2-Dehydropantoate. 5,10-Methylenetetrahydrofolate + 3-Methyl-2-oxobutanoic acid + H2O <=> Tetrahydrofolate + 2-Dehydropantoate (R01226, EC 2.1.2.11). Catalysed by 3-methyl-2-oxobutanoate hydroxymethyltransferase: RE97_09280.
(3) 2-Dehydropantoate <=> (R)-Pantoate. (R)-Pantoate + NADP+ <=> 2-Dehydropantoate + NADPH + H+ (R02472, EC 1.1.1.169). Catalysed by 2-dehydropantoate 2-reductase: RE97_13870, RE97_20585.
(4) New starting compound: L-Aspartate <=> beta-Alanine. L-Aspartate <=> beta-Alanine + CO2 (R00489, EC 4.1.1.11, 4.1.1.15). Catalysed by aspartate 1-decarboxylase: RE97_16945; glutamate decarboxylase: RE97_21820.
(5) (R)-Pantoate + beta-Alanine <=> Pantothenate. ATP + (R)-Pantoate + beta-Alanine <=> AMP + Diphosphate + Pantothenate (R02473, EC 6.3.2.1). Catalysed by pantoate--beta-alanine ligase: RE97_16950.

[Coenzyme A biosynthesis, pantothenate => CoA (module M00120, complete in this genome)]
(1) Pantothenate <=> D-4'-Phosphopantothenate. ATP + Pantothenate <=> ADP + D-4'-Phosphopantothenate (R03018, EC 2.7.1.33). Catalysed by type I pantothenate kinase: RE97_05540; type III pantothenate kinase: RE97_16940.
(2) D-4'-Phosphopantothenate <=> (R)-4'-Phosphopantothenoyl-L-cysteine. CTP + D-4'-Phosphopantothenate + L-Cysteine <=> CMP + Diphosphate + (R)-4'-Phosphopantothenoyl-L-cysteine (R04231, EC 6.3.2.5). Catalysed by phosphopantothenoylcysteine decarboxylase / phosphopantothenate---cysteine ligase: RE97_13555.
(3) (R)-4'-Phosphopantothenoyl-L-cysteine <=> Pantetheine 4'-phosphate. (R)-4'-Phosphopantothenoyl-L-cysteine <=> Pantetheine 4'-phosphate + CO2 (R03269, EC 4.1.1.36). Catalysed by phosphopantothenoylcysteine decarboxylase / phosphopantothenate---cysteine ligase: RE97_13555.
(4) Pantetheine 4'-phosphate <=> Dephospho-CoA. ATP + Pantetheine 4'-phosphate <=> Diphosphate + Dephospho-CoA (R03035, EC 2.7.7.3). Catalysed by pantetheine-phosphate adenylyltransferase: RE97_03930.
(5) Dephospho-CoA <=> CoA. ATP + Dephospho-CoA <=> ADP + CoA (R00130, EC 2.7.1.24). Catalysed by dephospho-CoA kinase: coaE (RE97_12555).

[Biotin biosynthesis, pimeloyl-ACP/CoA => biotin (module M00123, complete in this genome)]
(1) Pimeloyl-[acyl-carrier protein] <=> 8-Amino-7-oxononanoate. Pimeloyl-[acyl-carrier protein] + L-Alanine <=> 8-Amino-7-oxononanoate + Acyl-carrier protein + CO2 (R10124, EC 2.3.1.47). Catalysed by 8-amino-7-oxononanoate synthase: RE97_12820.
(2) New starting compound: Pimeloyl-CoA <=> 8-Amino-7-oxononanoate. Pimeloyl-CoA + L-Alanine <=> 8-Amino-7-oxononanoate + CoA + CO2 (R03210, EC 2.3.1.47). Catalysed by 8-amino-7-oxononanoate synthase: RE97_12820.
(3) 8-Amino-7-oxononanoate <=> 7,8-Diaminononanoate. S-Adenosyl-L-methionine + 8-Amino-7-oxononanoate <=> S-Adenosyl-4-methylthio-2-oxobutanoate + 7,8-Diaminononanoate (R03231, EC 2.6.1.62). Catalysed by adenosylmethionine---8-amino-7-oxononanoate aminotransferase: RE97_12825.
(4) 7,8-Diaminononanoate <=> Dethiobiotin. ATP + 7,8-Diaminononanoate + CO2 <=> ADP + Orthophosphate + Dethiobiotin (R03182, EC 6.3.3.3). Catalysed by dethiobiotin synthetase: RE97_12815.
(5) Dethiobiotin <=> Biotin. Dethiobiotin + Sulfur donor + 2 S-Adenosyl-L-methionine + 2 e- + 2 H+ <=> Biotin + 2 L-Methionine + 2 5'-Deoxyadenosine (R01078, EC 2.8.1.6). Catalysed by biotin synthase: RE97_12775.

[Assimilatory sulfate reduction, sulfate => H2S (module M00176, complete in this genome)]
(1) Sulfate <=> Adenylyl sulfate. ATP + Sulfate <=> Diphosphate + Adenylyl sulfate (R00529, EC 2.7.7.4). Catalysed by bifunctional enzyme CysN/CysC: RE97_06610; sulfate adenylyltransferase subunit 2: RE97_06605; sulfate adenylyltransferase: RE97_06035.
(2) Adenylyl sulfate <=> 3'-Phosphoadenylyl sulfate. ATP + Adenylyl sulfate <=> ADP + 3'-Phosphoadenylyl sulfate (R00509, EC 2.7.1.25). Catalysed by adenylylsulfate kinase: RE97_06030; bifunctional enzyme CysN/CysC: RE97_06610.
(3) 3'-Phosphoadenylyl sulfate <=> Sulfite. Thioredoxin + 3'-Phosphoadenylyl sulfate <=> Thioredoxin disulfide + Sulfite + Adenosine 3',5'-bisphosphate (R02021, EC 1.8.4.8). Catalysed by phosphoadenosine phosphosulfate reductase: RE97_08055, RE97_08945.
(4) Sulfite <=> Hydrogen sulfide. Hydrogen sulfide + 3 NADP+ + 3 H2O <=> Sulfite + 3 NADPH + 3 H+ (R00858, EC 1.8.1.2). Catalysed by sulfite reductase (NADPH) flavoprotein alpha-component: RE97_08595. Alternatively: Hydrogen sulfide + 6 Oxidized ferredoxin + 3 H2O <=> Sulfite + 6 Reduced ferredoxin + 6 H+ (R00859, EC 1.8.7.1). Catalysed by sulfite reductase (ferredoxin): RE97_08060, RE97_08950.

[Fatty acid biosynthesis, initiation (module M00082, complete in this genome)]
(1) Acetyl-CoA <=> Malonyl-CoA. Reaction R00742 (RE97_02230, RE97_01810, RE97_09125), as in step 1 of module M00886.
(2) Malonyl-CoA <=> Malonyl-[acyl-carrier protein]. Reaction R01626 (RE97_09145, RE97_07400), as in step 2 of module M00886.
(3) From the substrate of step 1: Acetyl-CoA <=> Acetyl-[acyl-carrier protein]. Acetyl-CoA + Acyl-carrier protein <=> CoA + Acetyl-[acyl-carrier protein] (R01624, EC 2.3.1.-). Catalysed by fatty acid synthase, bacteria type: RE97_07400.
(4) Acetyl-[acyl-carrier protein] + Malonyl-[acyl-carrier protein] <=> Acetoacetyl-[acp]. Reaction R04355 (RE97_07400), as in step 1 of module M00083.
* Alternative to steps 3-4: Acetyl-CoA + Malonyl-[acyl-carrier protein] <=> Acetoacetyl-[acp]. Acetyl-CoA + Malonyl-[acyl-carrier protein] <=> Acetoacetyl-[acp] + CoA + CO2 (R10707, EC 2.3.1.180). Catalysed by 3-oxoacyl-[acyl-carrier-protein] synthase III: RE97_21585.

[Ergothioneine biosynthesis, bacteria, histidine => ergothioneine (module M01062, complete in this genome)]
(1) L-Glutamate + L-Cysteine <=> gamma-L-Glutamyl-L-cysteine. ATP + L-Glutamate + L-Cysteine <=> ADP + Orthophosphate + gamma-L-Glutamyl-L-cysteine (R00894, EC 6.3.2.2). Catalysed by glutamate---cysteine ligase: RE97_17745; glutamate---cysteine ligase / carboxylate-amine ligase: RE97_20110.
(2) New starting compound: L-Histidine <=> Hercynine. L-Histidine + 3 S-Adenosyl-L-methionine + H+ <=> Hercynine + 3 S-Adenosyl-L-homocysteine (R01169, EC 2.1.1.44). Catalysed by L-histidine Nalpha-methyltransferase: RE97_17760.
(3) gamma-L-Glutamyl-L-cysteine + Hercynine <=> gamma-L-Glutamyl-S-(hercyn-2-yl)-L-cysteine S-oxide. Hercynine + gamma-L-Glutamyl-L-cysteine + Oxygen <=> gamma-L-Glutamyl-S-(hercyn-2-yl)-L-cysteine S-oxide + H2O (R11013, EC 1.14.99.50). Catalysed by gamma-glutamyl hercynylcysteine S-oxide synthase: RE97_17750.
(4) gamma-L-Glutamyl-S-(hercyn-2-yl)-L-cysteine S-oxide <=> S-(Hercyn-2-yl)-L-cysteine S-oxide. gamma-L-Glutamyl-S-(hercyn-2-yl)-L-cysteine S-oxide + H2O <=> S-(Hercyn-2-yl)-L-cysteine S-oxide + L-Glutamate (R11021, EC 3.5.1.118). Catalysed by gamma-glutamyl hercynylcysteine S-oxide hydrolase: RE97_17755.
(5) S-(Hercyn-2-yl)-L-cysteine S-oxide <=> Ergothioneine. S-(Hercyn-2-yl)-L-cysteine S-oxide + Reduced acceptor <=> Ergothioneine + Pyruvate + Ammonia + Acceptor (R11023, EC 4.4.1.36). Catalysed by hercynylcysteine S-oxide lyase: RE97_17765.

[Galactofuranan biosynthesis, decaprenyl phosphate + UDP-GlcNAc (+ dTDP-Rha/UDP-Galf) => GL-5 (module M00888, complete in this genome)]
(1) Decaprenol phosphate + UDP-N-acetyl-D-glucosamine <=> GlcNAc-pyrophosphoryldecaprenol. UDP-N-acetyl-D-glucosamine + Decaprenol phosphate <=> UMP + GlcNAc-pyrophosphoryldecaprenol (R12075, EC 2.7.8.35). Catalysed by UDP-GlcNAc:undecaprenyl-phosphate/decaprenyl-phosphate GlcNAc-1-phosphate transferase: RE97_06740.
(2) GlcNAc-pyrophosphoryldecaprenol + dTDP-L-rhamnose <=> Rhamnosyl-N-acetyl-glucosaminyl-decaprenyl diphosphate. dTDP-L-rhamnose + GlcNAc-pyrophosphoryldecaprenol <=> dTDP + Rhamnosyl-N-acetyl-glucosaminyl-decaprenyl diphosphate (R12077, EC 2.4.1.289). Catalysed by N-acetylglucosaminyl-diphospho-decaprenol L-rhamnosyltransferase: RE97_01935.
(3) Rhamnosyl-N-acetyl-glucosaminyl-decaprenyl diphosphate + UDP-alpha-D-galactofuranose <=> Glycolipid 3. UDP-alpha-D-galactofuranose + Rhamnosyl-N-acetyl-glucosaminyl-decaprenyl diphosphate <=> UDP + Glycolipid 3 (R12078, EC 2.4.1.287). Catalysed by rhamnopyranosyl-N-acetylglucosaminyl-diphospho-decaprenol beta-1,3/1,4-galactofuranosyltransferase: RE97_18085.
(4) Glycolipid 3 <=> Glycolipid 4. UDP-alpha-D-galactofuranose + Glycolipid 3 <=> UDP + Glycolipid 4 (R12079, EC 2.4.1.287). Catalysed by rhamnopyranosyl-N-acetylglucosaminyl-diphospho-decaprenol beta-1,3/1,4-galactofuranosyltransferase: RE97_18085.
(5) Glycolipid 4 <=> Glycolipid 5. UDP-alpha-D-galactofuranose + Glycolipid 4 <=> UDP + Glycolipid 5 (R12080, EC 2.4.1.288). Catalysed by galactofuranosylgalactofuranosylrhamnosyl-N-acetylglucosaminyl-diphospho-decaprenol beta-1,5/1,6-galactofuranosyltransferase: RE97_18230.

[GABA (gamma-Aminobutyrate) shunt (module M00027, complete in this genome)]
(1) L-Glutamate <=> 4-Aminobutanoate. L-Glutamate <=> 4-Aminobutanoate + CO2 (R00261, EC 4.1.1.15). Catalysed by glutamate decarboxylase: RE97_21820.
(2) 4-Aminobutanoate <=> Succinate semialdehyde. 4-Aminobutanoate + 2-Oxoglutarate <=> Succinate semialdehyde + L-Glutamate (R01648, EC 2.6.1.19). Catalysed by 4-aminobutyrate aminotransferase / (S)-3-amino-2-methylpropionate transaminase / 5-aminovalerate transaminase: RE97_13975.
(3) Succinate semialdehyde <=> Succinate. Succinate semialdehyde + NAD+ + H2O <=> Succinate + NADH + H+ (R00713, EC 1.2.1.16). Catalysed by succinate-semialdehyde dehydrogenase / glutarate-semialdehyde dehydrogenase: RE97_00475. Alternatively: Succinate semialdehyde + NADP+ + H2O <=> Succinate + NADPH + H+ (R00714, EC 1.2.1.16, 1.2.1.79). Catalysed by succinate-semialdehyde dehydrogenase / glutarate-semialdehyde dehydrogenase: RE97_00475.

[Adenine ribonucleotide biosynthesis, IMP => ADP,ATP (module M00049, complete in this genome)]
(1) IMP <=> N6-(1,2-Dicarboxyethyl)-AMP. GTP + IMP + L-Aspartate <=> GDP + Orthophosphate + N6-(1,2-Dicarboxyethyl)-AMP (R01135, EC 6.3.4.4). Catalysed by adenylosuccinate synthase: RE97_19840.
(2) N6-(1,2-Dicarboxyethyl)-AMP <=> AMP. N6-(1,2-Dicarboxyethyl)-AMP <=> Fumarate + AMP (R01083, EC 4.3.2.2). Catalysed by adenylosuccinate lyase: RE97_16180.
(3) AMP <=> ADP. ATP + AMP <=> 2 ADP (R00127, EC 2.7.4.3). Catalysed by adenylate kinase: RE97_21530.
(4) ADP <=> ATP. ATP + NDP <=> ADP + Nucleoside triphosphate (R00331, EC 2.7.4.6). Catalysed by nucleoside-diphosphate kinase: RE97_07750.

[UDP-Glc biosynthesis, Glc => UDP-Glc (module M00549, complete in this genome)]
(1) alpha-D-Glucose <=> alpha-D-Glucose 6-phosphate. Reaction R01786 (RE97_21150), as in step 1 of module M00001. Alternatively: Reaction R02189 (RE97_04880), as in step 1 of module M00001.
(2) alpha-D-Glucose 6-phosphate <=> D-Glucose 1-phosphate. D-Glucose 1-phosphate <=> alpha-D-Glucose 6-phosphate (R00959, EC 5.4.2.2). Catalysed by phosphoglucomutase: RE97_03145.
(3) D-Glucose 1-phosphate <=> UDP-glucose. UTP + D-Glucose 1-phosphate <=> Diphosphate + UDP-glucose (R00289, EC 2.7.7.9). Catalysed by UTP--glucose-1-phosphate uridylyltransferase: RE97_14600.

[Glycine cleavage system (module M00621, complete in this genome)]
(1) Glycine + Lipoylprotein <=> [Protein]-S8-aminomethyldihydrolipoyllysine + CO2 (R03425, EC 1.4.4.2). Catalysed by glycine cleavage system P protein (glycine dehydrogenase): RE97_11420.
(2) [Protein]-S8-aminomethyldihydrolipoyllysine + Tetrahydrofolate <=> Dihydrolipoylprotein + 5,10-Methylenetetrahydrofolate + Ammonia (R04125, EC 2.1.2.10). Catalysed by glycine cleavage system T protein (aminomethyltransferase): RE97_09380.
(3) Dihydrolipoylprotein <=> Lipoylprotein. Dihydrolipoylprotein + NAD+ <=> Lipoylprotein + NADH + H+ (R03815, EC 1.8.1.4). Catalysed by dihydrolipoyl dehydrogenase: RE97_20280.
(4) From the substrate of step 2: Glycine + Tetrahydrofolate <=> Ammonia + 5,10-Methylenetetrahydrofolate. Glycine + Tetrahydrofolate + NAD+ <=> 5,10-Methylenetetrahydrofolate + Ammonia + CO2 + NADH + H+ (R01221, EC 1.4.1.27). Catalysed by glycine cleavage system P protein (glycine dehydrogenase): RE97_11420; dihydrolipoyl dehydrogenase: RE97_20280; glycine cleavage system T protein (aminomethyltransferase): RE97_09380; glycine cleavage system H protein: RE97_11445.

[Galactose degradation, Leloir pathway, galactose => alpha-D-glucose-1P (module M00632, complete in this genome)]
(1) D-Galactose <=> alpha-D-Galactose (R10619, EC 5.1.3.3). Catalysed by aldose 1-epimerase: RE97_19750.
(2) alpha-D-Galactose <=> alpha-D-Galactose 1-phosphate. ATP + alpha-D-Galactose <=> ADP + alpha-D-Galactose 1-phosphate (R01092, EC 2.7.1.6). Catalysed by galactokinase: RE97_20875.
(3) alpha-D-Galactose 1-phosphate + UDP-glucose <=> UDP-alpha-D-galactose + D-Glucose 1-phosphate. UDP-glucose + alpha-D-Galactose 1-phosphate <=> D-Glucose 1-phosphate + UDP-alpha-D-galactose (R00955, EC 2.7.7.12). Catalysed by UDPglucose--hexose-1-phosphate uridylyltransferase: RE97_20870.
(4) UDP-alpha-D-galactose <=> UDP-glucose. UDP-glucose <=> UDP-alpha-D-galactose (R00291, EC 5.1.3.2). Catalysed by UDP-glucose 4-epimerase: RE97_04105, RE97_17090, RE97_20465.

[Leucine biosynthesis, 2-oxoisovalerate => 2-oxoisocaproate (module M00432, complete in this genome)]
(1) 3-Methyl-2-oxobutanoic acid + Acetyl-CoA <=> alpha-Isopropylmalate. alpha-Isopropylmalate + CoA <=> Acetyl-CoA + 3-Methyl-2-oxobutanoic acid + H2O (R01213, EC 2.3.3.13). Catalysed by 2-isopropylmalate synthase: RE97_17710.
(2) alpha-Isopropylmalate => (2R,3S)-3-Isopropylmalate. alpha-Isopropylmalate <=> 2-Isopropylmaleate + H2O (R03968, EC 4.2.1.33). Catalysed by 3-isopropylmalate/(R)-2-methylmalate dehydratase large subunit: RE97_03800, RE97_07815; 3-isopropylmalate/(R)-2-methylmalate dehydratase small subunit: RE97_03805, RE97_07810. Then: (2R,3S)-3-Isopropylmalate <=> 2-Isopropylmaleate + H2O (R04001, EC 4.2.1.33). Catalysed by 3-isopropylmalate/(R)-2-methylmalate dehydratase large subunit: RE97_03800, RE97_07815; 3-isopropylmalate/(R)-2-methylmalate dehydratase small subunit: RE97_03805, RE97_07810.
(3) (2R,3S)-3-Isopropylmalate <=> 4-Methyl-2-oxopentanoate. (2R,3S)-3-Isopropylmalate + NAD+ <=> (2S)-2-Isopropyl-3-oxosuccinate + NADH + H+ (R04426, EC 1.1.1.85). Catalysed by 3-isopropylmalate dehydrogenase: RE97_03760. Then: 4-Methyl-2-oxopentanoate + CO2 <=> (2S)-2-Isopropyl-3-oxosuccinate (R01652). Non-enzymatic.

[dTDP-L-Rha biosynthesis, Glc-1P => dTDP-L-Rha (module M00793, complete in this genome)]
(1) D-Glucose 1-phosphate <=> dTDP-glucose. dTTP + D-Glucose 1-phosphate <=> Diphosphate + dTDP-glucose (R02328, EC 2.7.7.24). Catalysed by glucose-1-phosphate thymidylyltransferase: RE97_19630.
(2) dTDP-glucose <=> dTDP-4-oxo-6-deoxy-D-glucose. dTDP-glucose <=> dTDP-4-oxo-6-deoxy-D-glucose + H2O (R06513, EC 4.2.1.46). Catalysed by dTDP-glucose 4,6-dehydratase: RE97_02615, RE97_21665.
(3) dTDP-4-oxo-6-deoxy-D-glucose <=> dTDP-4-dehydro-beta-L-rhamnose (R06514, EC 5.1.3.13). Catalysed by dTDP-4-dehydrorhamnose 3,5-epimerase: RE97_14395, RE97_21660.
(4) dTDP-4-dehydro-beta-L-rhamnose <=> dTDP-L-rhamnose. dTDP-L-rhamnose + NADP+ <=> dTDP-4-dehydro-beta-L-rhamnose + NADPH + H+ (R02777, EC 1.1.1.133). Catalysed by dTDP-4-dehydrorhamnose reductase: RE97_01930.

[Glycogen biosynthesis, glucose-1P => glycogen/starch (module M00854, complete in this genome)]
(1) D-Glucose 1-phosphate <=> UDP-glucose. Reaction R00289 (RE97_14600), as in step 3 of module M00549.
(2) UDP-glucose <=> Amylose. UDP-glucose + Amylose <=> UDP + Amylose (R00292, EC 2.4.1.11). Catalysed by glycogen synthase: RE97_03595.
(3) From the substrate of step 1: D-Glucose 1-phosphate <=> ADP-glucose. ATP + D-Glucose 1-phosphate <=> Diphosphate + ADP-glucose (R00948, EC 2.7.7.27). Catalysed by glucose-1-phosphate adenylyltransferase: RE97_06210.
(4) ADP-glucose <=> Amylose. Reaction R02421. No gene is listed for this step.
(5) Amylose <=> Starch (R02110, EC 2.4.1.18). Catalysed by 1,4-alpha-glucan branching enzyme: RE97_06885; 1,4-alpha-glucan branching enzyme: RE97_03600.

[Lipoic acid biosynthesis, plants and bacteria, octanoyl-ACP => dihydrolipoyl-E2/H (module M00881, complete in this genome)]
(1) Octanoyl-[acp] <=> [Lipoyl-carrier protein E2]-N6-octanoyl-L-lysine. Octanoyl-[acp] + Lipoyl-carrier protein E2 <=> [Lipoyl-carrier protein E2]-N6-octanoyl-L-lysine + Acyl-carrier protein (R12427, EC 2.3.1.181). Catalysed by lipoyl(octanoyl) transferase: RE97_09340.
(2) [Lipoyl-carrier protein E2]-N6-octanoyl-L-lysine <=> Enzyme N6-(dihydrolipoyl)lysine. [Lipoyl-carrier protein E2]-N6-octanoyl-L-lysine + [Fe-S] cluster scaffold protein carrying a [4Fe-4S]2+ cluster + 2 S-Adenosyl-L-methionine + 2 Reduced [2Fe-2S] ferredoxin + 8 H+ <=> Enzyme N6-(dihydrolipoyl)lysine + [Fe-S] cluster scaffold protein + 2 Hydrogen sulfide + 4 Fe2+ + 2 L-Methionine + 2 5'-Deoxyadenosine + 2 Oxidized [2Fe-2S] ferredoxin (R12423, EC 2.8.1.8). Catalysed by lipoyl synthase: RE97_09335.
(3) From the substrate of step 1: Octanoyl-[acp] <=> [Glycine cleavage system H]-N6-octanoyl-L-lysine. Octanoyl-[acp] + Glycine cleavage system H <=> [Glycine cleavage system H]-N6-octanoyl-L-lysine + Acyl-carrier protein (R12428, EC 2.3.1.181). Catalysed by lipoyl(octanoyl) transferase: RE97_09340.
(4) [Glycine cleavage system H]-N6-octanoyl-L-lysine <=> Dihydrolipoylprotein. [Glycine cleavage system H]-N6-octanoyl-L-lysine + [Fe-S] cluster scaffold protein carrying a [4Fe-4S]2+ cluster + 2 S-Adenosyl-L-methionine + 2 Reduced [2Fe-2S] ferredoxin + 8 H+ <=> Dihydrolipoylprotein + [Fe-S] cluster scaffold protein + 2 Hydrogen sulfide + 4 Fe2+ + 2 L-Methionine + 2 5'-Deoxyadenosine + 2 Oxidized [2Fe-2S] ferredoxin (R12424, EC 2.8.1.8). Catalysed by lipoyl synthase: RE97_09335.

[Proline metabolism (module M00972, complete in this genome)]
(1) L-Ornithine <=> L-Glutamate 5-semialdehyde. L-Ornithine + 2-Oxoglutarate <=> L-Glutamate 5-semialdehyde + L-Glutamate (R00667, EC 2.6.1.13). Catalysed by ornithine--oxo-acid transaminase: rocD (RE97_08645).
(2) L-Glutamate 5-semialdehyde <=> (S)-1-Pyrroline-5-carboxylate. L-Glutamate 5-semialdehyde <=> (S)-1-Pyrroline-5-carboxylate + H2O (R03314). Non-enzymatic.
(3) (S)-1-Pyrroline-5-carboxylate <=> L-Proline. L-Proline + NAD+ <=> (S)-1-Pyrroline-5-carboxylate + NADH + H+ (R01248, EC 1.5.1.2). Catalysed by pyrroline-5-carboxylate reductase: RE97_20455. Alternatively: L-Proline + NADP+ <=> (S)-1-Pyrroline-5-carboxylate + NADPH + H+ (R01251, EC 1.5.1.2). Catalysed by pyrroline-5-carboxylate reductase: RE97_20455.
(4) L-Proline <=> (S)-1-Pyrroline-5-carboxylate. L-Proline + Quinone <=> (S)-1-Pyrroline-5-carboxylate + Hydroquinone (R01253, EC 1.5.5.2). Catalysed by proline dehydrogenase: RE97_06065.

[Serine biosynthesis, glycerate-3P => serine (module M00020, complete in this genome)]
(1) 3-Phospho-D-glycerate <=> 3-Phosphonooxypyruvate. 3-Phospho-D-glycerate + NAD+ <=> 3-Phosphonooxypyruvate + NADH + H+ (R01513, EC 1.1.1.95). Catalysed by D-3-phosphoglycerate dehydrogenase / 2-oxoglutarate reductase: RE97_03755, RE97_21505.
(2) 3-Phosphonooxypyruvate <=> O-Phospho-L-serine. O-Phospho-L-serine + 2-Oxoglutarate <=> 3-Phosphonooxypyruvate + L-Glutamate (R04173, EC 2.6.1.52). Catalysed by phosphoserine aminotransferase: RE97_15085.
(3) O-Phospho-L-serine <=> L-Serine. O-Phospho-L-serine + H2O <=> L-Serine + Orthophosphate (R00582, EC 3.1.3.3). Catalysed by phosphoserine phosphatase: RE97_03455.

[C10-C20 isoprenoid biosynthesis, bacteria (module M00364, complete in this genome)]
(1) Dimethylallyl diphosphate + Isopentenyl diphosphate <=> Geranyl diphosphate. Dimethylallyl diphosphate + Isopentenyl diphosphate <=> Diphosphate + Geranyl diphosphate (R01658, EC 2.5.1.1). Catalysed by geranylgeranyl diphosphate synthase, type I: RE97_03570, RE97_09570; geranylgeranyl diphosphate synthase, type II: RE97_19720.
(2) Geranyl diphosphate + Isopentenyl diphosphate <=> trans,trans-Farnesyl diphosphate. Geranyl diphosphate + Isopentenyl diphosphate <=> Diphosphate + trans,trans-Farnesyl diphosphate (R02003, EC 2.5.1.10). Catalysed by geranylgeranyl diphosphate synthase, type I: RE97_03570, RE97_09570; geranylgeranyl diphosphate synthase, type II: RE97_19720.
(3) trans,trans-Farnesyl diphosphate + Isopentenyl diphosphate <=> Geranylgeranyl diphosphate. trans,trans-Farnesyl diphosphate + Isopentenyl diphosphate <=> Diphosphate + Geranylgeranyl diphosphate (R02061, EC 2.5.1.29). Catalysed by geranylgeranyl diphosphate synthase, type I: RE97_03570, RE97_09570; geranylgeranyl diphosphate synthase, type II: RE97_19720.

[Proline biosynthesis, glutamate => proline (module M00015, complete in this genome)]
(1) L-Glutamate <=> L-Glutamyl 5-phosphate. ATP + L-Glutamate <=> ADP + L-Glutamyl 5-phosphate (R00239, EC 2.7.2.11). Catalysed by glutamate 5-kinase: RE97_07775.
(2) L-Glutamyl 5-phosphate <=> L-Glutamate 5-semialdehyde. L-Glutamate 5-semialdehyde + Orthophosphate + NADP+ <=> L-Glutamyl 5-phosphate + NADPH + H+ (R03313, EC 1.2.1.41). Catalysed by glutamate-5-semialdehyde dehydrogenase: proA (RE97_07855).
(3) L-Glutamate 5-semialdehyde <=> (S)-1-Pyrroline-5-carboxylate. L-Glutamate 5-semialdehyde <=> (S)-1-Pyrroline-5-carboxylate + H2O (R03314). Non-enzymatic.
(4) (S)-1-Pyrroline-5-carboxylate <=> L-Proline. Reaction R01251 (RE97_20455), as in step 3 of module M00972.

[Propanoyl-CoA metabolism, propanoyl-CoA => succinyl-CoA (module M00741, complete in this genome)]
(1) Propanoyl-CoA <=> (S)-Methylmalonyl-CoA. ATP + Propanoyl-CoA + HCO3- <=> ADP + Orthophosphate + (S)-Methylmalonyl-CoA (R01859, EC 6.4.1.3). Catalysed by acetyl-CoA/propionyl-CoA/long-chain acyl-CoA carboxylase, biotin carboxylase, biotin carboxyl carrier protein: RE97_01810; acetyl-CoA/propionyl-CoA carboxylase carboxyl transferase subunit: RE97_09125; propionyl-CoA/long-chain acyl-CoA carboxylase carboxyl transferase subunit: RE97_01835; acyl-CoA carboxylase epsilon subunit: RE97_01830.
(2) (S)-Methylmalonyl-CoA <=> (R)-Methylmalonyl-CoA. (R)-Methylmalonyl-CoA <=> (S)-Methylmalonyl-CoA (R02765, EC 5.1.99.1). Catalysed by methylmalonyl-CoA/ethylmalonyl-CoA epimerase: RE97_06870.
(3) (R)-Methylmalonyl-CoA <=> Succinyl-CoA (R00833, EC 5.4.99.2). Catalysed by methylmalonyl-CoA mutase: RE97_13060, RE97_13065; methylmalonyl-CoA mutase, N-terminal domain: RE97_15845; methylmalonyl-CoA mutase, C-terminal domain: RE97_15840.

[Pyruvate oxidation, pyruvate => acetyl-CoA (module M00307, complete in this genome)]
(1) Pyruvate + Thiamin diphosphate => 2-(alpha-Hydroxyethyl)thiamine diphosphate. Pyruvate + Thiamin diphosphate <=> 2-(alpha-Hydroxyethyl)thiamine diphosphate + CO2 (R00014, EC 1.2.4.1, 2.2.1.6). Catalysed by pyruvate dehydrogenase E1 component: RE97_09155; acetolactate synthase I/II/III large subunit: RE97_00465, RE97_01255, RE97_03730, RE97_09775, RE97_21575; acetolactate synthase I/III small subunit: RE97_03735.
(2) 2-(alpha-Hydroxyethyl)thiamine diphosphate + Enzyme N6-(lipoyl)lysine <=> [Dihydrolipoyllysine-residue acetyltransferase] S-acetyldihydrolipoyllysine + Thiamin diphosphate (R03270, EC 1.2.4.1). Catalysed by pyruvate dehydrogenase E1 component: RE97_09155.
(3) [Dihydrolipoyllysine-residue acetyltransferase] S-acetyldihydrolipoyllysine => Acetyl-CoA + Enzyme N6-(dihydrolipoyl)lysine. Acetyl-CoA + Enzyme N6-(dihydrolipoyl)lysine <=> CoA + [Dihydrolipoyllysine-residue acetyltransferase] S-acetyldihydrolipoyllysine (R02569, EC 2.3.1.12). Catalysed by pyruvate dehydrogenase E2 component (dihydrolipoyllysine-residue acetyltransferase): RE97_09350.
* Alternative to steps 1-3: Pyruvate <=> Acetyl-CoA. Pyruvate + CoA + NAD+ <=> Acetyl-CoA + CO2 + NADH + H+ (R00209, EC 1.2.1.104). Catalysed by pyruvate dehydrogenase E1 component: RE97_09155; dihydrolipoyl dehydrogenase: RE97_20280; pyruvate dehydrogenase E2 component (dihydrolipoyllysine-residue acetyltransferase): RE97_09350. Alternatively: 2 Reduced ferredoxin + Acetyl-CoA + CO2 + 2 H+ <=> 2 Oxidized ferredoxin + Pyruvate + CoA (R01196, EC 1.2.7.11). Catalysed by 2-oxoglutarate/2-oxoacid ferredoxin oxidoreductase subunit alpha: RE97_07710; 2-oxoglutarate/2-oxoacid ferredoxin oxidoreductase subunit beta: RE97_07715.
(4) Enzyme N6-(dihydrolipoyl)lysine <=> Enzyme N6-(lipoyl)lysine. Reaction R07618 (RE97_20280), as in step 6 of module M00009.

[Phosphatidylethanolamine (PE) biosynthesis, PA => PS => PE (module M00093, complete in this genome)]
(1) Phosphatidate <=> CDP-diacylglycerol. CTP + Phosphatidate <=> Diphosphate + CDP-diacylglycerol (R01799, EC 2.7.7.41). Catalysed by phosphatidate cytidylyltransferase: RE97_04230.
(2) CDP-diacylglycerol <=> Phosphatidylserine. CDP-diacylglycerol + L-Serine <=> CMP + Phosphatidylserine (R01800, EC 2.7.8.8). Catalysed by CDP-diacylglycerol---serine O-phosphatidyltransferase: RE97_20145.
(3) Phosphatidylserine <=> Phosphatidylethanolamine. Phosphatidylserine <=> Phosphatidylethanolamine + CO2 (R02055, EC 4.1.1.65). Catalysed by phosphatidylserine decarboxylase: RE97_20150.

[GDP-Man biosynthesis, Fru-6P => GDP-Man (module M01000, complete in this genome)]
(1) D-Fructose 6-phosphate <=> D-Mannose 6-phosphate. D-Mannose 6-phosphate <=> D-Fructose 6-phosphate (R00772, EC 5.3.1.8). Catalysed by mannose-6-phosphate isomerase: RE97_01990.
